Glycine and Serine Metabolism in Bifidobacterium thermophilum JCM 1207
Subsystem of EMBL GEMs Bifidobacterium thermophilum JCM 1207, a genome-scale metabolic model of Bifidobacterium thermophilum JCM 1207. It holds 8 reactions and 9 genes.
The model file names no subsystems; reactions are grouped by the subsystem or pathway that their identifiers have in BiGG, VMH, KEGG or MetaCyc, so a group may be only a fragment of its pathway.

1. Alanine glyoxylate aminotransferase  irreversible, EC 2.6.1.44
   L-Alanine + Glyoxylate <-> Glycine + Pyruvate  (cytosol)

2. D-serine dehydrogenase
   NADP+ + D-Serine <-> 2-Aminomalonate semialdehyde + H+ + NADPH  (cytosol)
   Genes: WP_044280057.1

3. L-serine dehydrogenase, EC 1.1.1.276
   NADP+ + L-Serine <-> 2-Aminomalonate semialdehyde + H+ + NADPH  (cytosol)
   Genes: WP_044280057.1

4. Glycerate kinase, EC 2.7.1.31
   ATP + (R)-Glycerate -> D-Glycerate 2-phosphate + ADP + H+  (cytosol)
   Genes: WP_081885598.1

5. Phosphoglycerate dehydrogenase, EC 1.1.1.95
   3-Phospho-D-glycerate + NAD+ -> 3-Phosphohydroxypyruvate + H+ + NADH  (cytosol)
   Genes: WP_044279518.1 or WP_044280256.1

6. Phosphoserine transaminase, EC 2.6.1.52
   3-Phosphohydroxypyruvate + L-Glutamate -> 2-Oxoglutarate + O-Phospho-L-serine  (cytosol)
   Genes: WP_044279608.1

7. Phosphoserine phosphatase (L-serine), EC 3.1.3.3
   H2O + O-Phospho-L-serine -> Phosphate + L-Serine  (cytosol)
   Genes: WP_003827114.1 or WP_081885497.1

8. L-serine deaminase, EC 4.3.1.19
   L-Serine -> Ammonium + Pyruvate  (cytosol)
   Genes: WP_044279975.1 or WP_044280758.1

Genes: WP_044280057.1, WP_081885598.1, WP_044279518.1, WP_044280256.1, WP_044279608.1, WP_003827114.1, WP_081885497.1, WP_044279975.1, WP_044280758.1